One subsystem of EMBL GEMs Dolosigranulum pigrum ATCC 51524, a genome-scale metabolic model of Dolosigranulum pigrum ATCC 51524: 6 reactions and 3 genes.
The model file names no subsystems; reactions are grouped by the subsystem or pathway that their identifiers have in BiGG, VMH, KEGG or MetaCyc, so a group may be only a fragment of its pathway.

1. Mevalonate kinase  atp, EC 2.7.1.36
   ATP + R Mevalonate => ADP + H+ + R 5 Phosphomevalonate  (cytosol)
   Genes: WP_004636815.1

2. Phosphomevalonate kinase, EC 2.7.4.2
   ATP + R 5 Phosphomevalonate => ADP + R 5 Diphosphomevalonate  (cytosol)
   Genes: WP_004636817.1

3. Diphosphomevalonate decarboxylase, EC 4.1.1.33
   ATP + R 5 Diphosphomevalonate => ADP + CO2 + Isopentenyl diphosphate + Phosphate  (cytosol)
   Genes: WP_004636816.1

4. Mevalonate kinase  ctp, EC 2.7.1.36
   CTP + R Mevalonate => CDP + H+ + R 5 Phosphomevalonate  (cytosol)
   Genes: WP_004636815.1

5. Mevalonate kinase  gtp, EC 2.7.1.36
   GTP + R Mevalonate => GDP + H+ + R 5 Phosphomevalonate  (cytosol)
   Genes: WP_004636815.1

6. Mevalonate kinase  utp, EC 2.7.1.36
   UTP + R Mevalonate => H+ + UDP + R 5 Phosphomevalonate  (cytosol)
   Genes: WP_004636815.1

Genes: WP_004636816.1, WP_004636815.1, WP_004636817.1

Subsystem: Sterol Biosynthesis